KBase model GCF_000590475.1: Porphyrin and chlorophyll metabolism
Organism: Stutzerimonas stutzeri
29 reactions and 23 genes.
The model file names no subsystems; reactions are grouped by the subsystem or pathway that their identifiers have in BiGG, VMH, KEGG or MetaCyc, so a group may be only a fragment of its pathway.

1. Uroporphyrinogen I carboxy-lyase, EC 4.1.1.37
   4 H+ + UroporphyrinogenI <=> 4 CO2 + CoproporphyrinogenI  (cytosol)
   Genes: CH92_RS02480

2. 5-aminolevulinate hydro-lyase (adding 5-aminolevulinate and cyclizing; porphobilinogen-forming), EC 4.2.1.24
   2 5-Aminolevulinate => 2 H2O + H+ + Porphobilinogen  (cytosol)
   Genes: CH92_RS02360

3. porphobilinogen:(4-[2-carboxyethyl]-3-[carboxymethyl]pyrrol-2-yl)methyltransferase (hydrolysing), EC 2.5.1.61, 4.3.1.8
   H2O + 4 Porphobilinogen => 4 NH3 + Hydroxymethylbilane  (cytosol)
   Genes: CH92_RS02285

4. Hydroxymethylbilane hydro-lyase(cyclizing), EC 4.2.1.75
   Hydroxymethylbilane <=> H2O + UroporphyrinogenIII  (cytosol)
   Genes: CH92_RS02290

5. Uroporphyrinogen-III carboxy-lyase, EC 4.1.1.37
   4 H+ + UroporphyrinogenIII <=> 4 CO2 + CoproporphyrinogenIII  (cytosol)
   Genes: CH92_RS02480

6. coproporphyrinogen-III:S-adenosyl-L-methionine oxidoreductase(decarboxylating), EC 1.3.98.3, 1.3.99.22
   2 S-Adenosyl-L-methionine + CoproporphyrinogenIII <=> 2 CO2 + 2 L-Methionine + ProtoporphyrinogenIX + 2 5'-Deoxyadenosine  (cytosol)
   Genes: CH92_RS08420 and CH92_RS11025

7. Coproporphyrinogen:oxygen oxidoreductase(decarboxylating), EC 1.3.3.3
   O2 + 2 H+ + CoproporphyrinogenIII <=> 2 H2O + 2 CO2 + ProtoporphyrinogenIX  (cytosol)
   Genes: CH92_RS00175

8. Protoporphyrinogen-IX:oxygen oxidoreductase, EC 1.3.3.4
   3 O2 + 2 ProtoporphyrinogenIX => 6 H2O + 2 Protoporphyrin  (cytosol)

9. protoheme ferro-lyase (protoporphyrin-forming), EC 4.99.1.1
   Protoporphyrin + Fe2+ <=> Heme + 2 H+  (cytosol)
   Genes: CH92_RS10735

10. protoheme IX farnesyltransferase, EC 2.5.1.-
   H2O + Heme + Farnesyldiphosphate <=> PPi + H+ + hemeO  (cytosol)
   Genes: CH92_RS00540

11. L-threonine-O-3-phosphate carboxy-lyase, EC 4.1.1.81
   H+ + L-Threonine phosphate => CO2 + (R)-1-Aminopropan-2-yl phosphate  (cytosol)
   Genes: CH92_RS07570

12. adenosylcobyric acid:(R)-1-aminopropan-2-yl phosphate ligase, EC 6.3.1.10
   ATP + (R)-1-Aminopropan-2-yl phosphate + Adenosylcobyric acid <=> ADP + Phosphate + H+ + Adenosyl cobinamide phosphate  (cytosol)
   Genes: CH92_RS07565

13. Adenosyl cobinamide kinase, EC 2.7.1.156
   ATP + Adenosyl cobinamide <=> ADP + H+ + Adenosyl cobinamide phosphate  (cytosol)
   Genes: CH92_RS07580

14. Adenosyl cobinamide phosphate guanyltransferase, EC 2.7.7.62
   GTP + Adenosyl cobinamide phosphate <=> PPi + H+ + Adenosylcobinamide-GDP  (cytosol)
   Genes: CH92_RS07580

15. Adenosylcobalamin 5'-phosphate synthase, EC 2.7.8.26
   alpha-Ribazole + Adenosylcobinamide-GDP <=> H+ + GMP + Calomide  (cytosol)
   Genes: CH92_RS07595

16. rxn04413, EC 2.7.1.156
   GTP + Adenosyl cobinamide <=> GDP + H+ + Adenosyl cobinamide phosphate  (cytosol)
   Genes: CH92_RS07580

17. (S)-4-Amino-5-oxopentanoate 4,5-aminomutase, EC 5.4.3.8
   5-Aminolevulinate <=> L-Glutamate1-semialdehyde  (cytosol)
   Genes: CH92_RS18260

18. L-glutamate-semialdehyde: NADP+ oxidoreductase(L-glutamyl-tRNA(Glu)-forming), EC 1.2.1.70
   NADPH + H+ + L-Glutamyl-tRNA-Glu <=> NADP + L-Glutamate1-semialdehyde + tRNA-Glu  (cytosol)
   Genes: CH92_RS16105

19. L-Glutamate:tRNA(Glu) ligase (AMP-forming), EC 6.1.1.17, 6.1.1.24
   ATP + L-Glutamate + tRNA-Glu => PPi + AMP + H+ + L-Glutamyl-tRNA-Glu  (cytosol)
   Genes: CH92_RS07410

20. cob(II)yrinic acid-a,c-diamide:FMN oxidoreductase, EC 1.16.8.1
   FMNH2 + 2 Cob(II)yrinate diamide <=> FMN + 3 H+ + 2 Cob(I)yrinate diamide  (cytosol)
   Genes: CH92_RS07560

21. ATP:cob(I)yrinic acid-a,c-diamide Cobeta-adenosyltransferase, EC 2.5.1.17
   ATP + H+ + Cob(I)yrinate diamide <=> Triphosphate + Adenosyl cobyrinate diamide  (cytosol)
   Genes: CH92_RS07550

22. ATP:cobinamide Cobeta-adenosyltransferase, EC 2.5.1.17
   ATP + H+ + Cobinamide <=> Triphosphate + Adenosyl cobinamide  (cytosol)
   Genes: CH92_RS07550

23. adenosylcobyric acid:(R)-1-aminopropan-2-ol ligase (ADP-forming), EC 6.3.1.10
   ATP + 1-Aminopropan-2-ol + Adenosylcobyric acid <=> ADP + Phosphate + H+ + Adenosyl cobinamide  (cytosol)
   Genes: CH92_RS07565

24. adenosylcobyric acid synthase (glutamine-hydrolysing), EC 6.3.5.10
   4 H2O + 4 ATP + 4 L-Glutamine + Adenosyl cobyrinate diamide <=> 4 ADP + 4 Phosphate + 4 L-Glutamate + 4 H+ + Adenosylcobyric acid  (cytosol)
   Genes: CH92_RS07575

25. Nicotinate-nucleotide:dimethylbenzimidazole phospho-D-ribosyltransferase, EC 2.4.2.21
   Nicotinate ribonucleotide + Dimethylbenzimidazole <=> H+ + Niacin + alpha-Ribazole 5'-phosphate  (cytosol)
   Genes: CH92_RS07585

26. alpha-ribazole 5-phosphate phosphatase, EC 3.1.3.73
   H2O + alpha-Ribazole 5'-phosphate => Phosphate + alpha-Ribazole  (cytosol)
   Genes: CH92_RS07590

27. S-Adenosyl-L-methionine:uroporphyrin-III C-methyltransferase, EC 4.99.1.4
   2 H+ + Siroheme <=> Sirohydrochlorin + Fe2+  (cytosol)
   Genes: CH92_RS09090

28. Fe(II):oxygen oxidoreductase, EC 1.16.3.1
   O2 + 4 H+ + 4 Fe2+ <=> 2 H2O + 4 fe3  (cytosol)
   Genes: CH92_RS06970

29. S-Adenosyl-L-methionine:uroporphyrin-III C-methyltransferase, EC 1.3.1.76
   NAD + Precorrin 2 => NADH + 2 H+ + Sirohydrochlorin  (cytosol)